photorespiration II in an organism or community that the file does not name
Subsystem of filtered-Reactions.tbl (DriesClose/Validation-PaRMMoSaHN), a genome-scale metabolic model of an organism or community that the file does not name. It holds 3 reactions and 3 genes.

- 2-Phospho-D-glycerate <=> 3-Phosphoglycerate in the cytosol. 2-Phospho-D-glycerate 2,3-phosphomutase (EC 5.4.2.12), encoded by OCPOBL_03795.
- H2O + Glycine + 5-10-Methylenetetrahydrofolate <=> L-Serine + Tetrahydrofolate in the cytosol. 5,10-Methylenetetrahydrofolate:glycine hydroxymethyltransferase (EC 2.1.2.1), encoded by OCPOBL_23760 or OCPOBL_26930.
- L-Serine + H4MPT => H2O + Glycine + 5,10-Methylenetetrahydromethanopterin in the cytosol. 5,10-methylenetetrahydromethanopterin:glycine hydroxymethyltransferase (EC 2.1.2.1), encoded by OCPOBL_23760 or OCPOBL_26930. Closed in the default model.

Genes: OCPOBL_23760, OCPOBL_26930, OCPOBL_03795